Pathway: 2-Oxocarboxylic acid metabolism - Sphingobium sp. RAC03
KEGG pathway sphr01210
Organism: Sphingobium sp. RAC03 (Prokaryotes > Bacteria > Alphaproteobacteria > Sphingobium)
Projected from a reference pathway through KEGG orthologs, so not all of it need apply to this organism.
Class: Pathway map

2-Oxocarboxylic acids, also called 2-oxo acids and alpha-keto acids, are the most elementary set of metabolites that includes pyruvate (2-oxopropanoate), 2-oxobutanoate, oxaloacetate (2-oxosuccinate) and 2-oxoglutarate. This diagram illustrates the architecture of chain extension and modification reaction modules for 2-oxocarboxylic acids. The chain extension module RM001 is a tricarboxylic pathway where acetyl-CoA derived carbon is used to extend the chain length by one. The chain modification modules RM002 (including RM032) and RM033, together with a reductive amination step (RC00006 or RC00036), generate basic and branched-chain amino acids, respectively. The modification module RM030 is used in the biosynthesis of glucosinolates, a class of plant secondary metabolites, for conversion to oxime followed by addition of thio-glucose moiety. Furthermore, the chain extension from 2-oxoadipate to 2-oxosuberate is followed by coenzyme B biosynthesis in methonogenic archaea.

## Valine/isoleucine biosynthesis, pyruvate => valine / 2-oxobutanoate => isoleucine (module M00019, complete in this genome)
(1) Pyruvate => (S)-2-Acetolactate. (S)-2-Acetolactate + CO2 <=> 2 Pyruvate (R00226, EC 2.2.1.6). Catalysed by acetolactate synthase I/II/III large subunit: ilvB (BSY17_2593), BSY17_3719; acetolactate synthase I/III small subunit: ilvN (BSY17_2591).
(2) (S)-2-Acetolactate <=> 3-Hydroxy-3-methyl-2-oxobutanoic acid (R05071, EC 1.1.1.86). Catalysed by ketol-acid reductoisomerase: ilvC (BSY17_2590).
(3) 3-Hydroxy-3-methyl-2-oxobutanoic acid => (R)-2,3-Dihydroxy-3-methylbutanoate. (R)-2,3-Dihydroxy-3-methylbutanoate + NADP+ <=> 3-Hydroxy-3-methyl-2-oxobutanoic acid + NADPH + H+ (R04440, EC 1.1.1.86). Catalysed by ketol-acid reductoisomerase: ilvC.
  Alternative to steps 2-3: (S)-2-Acetolactate => (R)-2,3-Dihydroxy-3-methylbutanoate. (R)-2,3-Dihydroxy-3-methylbutanoate + NADP+ <=> (S)-2-Acetolactate + NADPH + H+ (R04439, EC 1.1.1.86). Catalysed by ketol-acid reductoisomerase: ilvC.
(4) (R)-2,3-Dihydroxy-3-methylbutanoate => 3-Methyl-2-oxobutanoic acid. (R)-2,3-Dihydroxy-3-methylbutanoate <=> 3-Methyl-2-oxobutanoic acid + H2O (R04441, EC 4.2.1.9). Catalysed by dihydroxy-acid dehydratase: ilvD (BSY17_3817).
(5) 3-Methyl-2-oxobutanoic acid <=> L-Valine. L-Valine + 2-Oxoglutarate <=> 3-Methyl-2-oxobutanoic acid + L-Glutamate (R01214, EC 2.6.1.42). Catalysed by branched-chain amino acid aminotransferase: ilvE (BSY17_1750).
(6) New starting compound: 2-Oxobutanoate => (S)-2-Aceto-2-hydroxybutanoate. Pyruvate + 2-Oxobutanoate <=> (S)-2-Aceto-2-hydroxybutanoate + CO2 (R08648, EC 2.2.1.6). Catalysed by acetolactate synthase I/II/III large subunit: ilvB, BSY17_3719; acetolactate synthase I/III small subunit: ilvN.
(7) (S)-2-Aceto-2-hydroxybutanoate <=> (R)-3-Hydroxy-3-methyl-2-oxopentanoate (R05069, EC 1.1.1.86). Catalysed by ketol-acid reductoisomerase: ilvC.
(8) (R)-3-Hydroxy-3-methyl-2-oxopentanoate => (R)-2,3-Dihydroxy-3-methylpentanoate. (R)-2,3-Dihydroxy-3-methylpentanoate + NADP+ <=> (R)-3-Hydroxy-3-methyl-2-oxopentanoate + NADPH + H+ (R05068, EC 1.1.1.86). Catalysed by ketol-acid reductoisomerase: ilvC.
(9) (R)-2,3-Dihydroxy-3-methylpentanoate => (S)-3-Methyl-2-oxopentanoic acid. (R)-2,3-Dihydroxy-3-methylpentanoate <=> (S)-3-Methyl-2-oxopentanoic acid + H2O (R05070, EC 4.2.1.9). Catalysed by dihydroxy-acid dehydratase: ilvD.
(10) (S)-3-Methyl-2-oxopentanoic acid <=> L-Isoleucine. L-Isoleucine + 2-Oxoglutarate <=> (S)-3-Methyl-2-oxopentanoic acid + L-Glutamate (R02199, EC 2.6.1.42). Catalysed by branched-chain amino acid aminotransferase: ilvE.

## Citrate cycle, first carbon oxidation, oxaloacetate => 2-oxoglutarate (module M00010, complete in this genome)
(1) Oxaloacetate + Acetyl-CoA => Citrate. Citrate + CoA <=> Acetyl-CoA + H2O + Oxaloacetate (R00351, EC 2.3.3.1). Catalysed by citrate synthase: gltA (BSY17_3048).
(2) Citrate => Isocitrate. Citrate <=> cis-Aconitate + H2O (R01325, EC 4.2.1.3). Catalysed by aconitate hydratase: acnA (BSY17_2582). Then: Isocitrate <=> cis-Aconitate + H2O (R01900, EC 4.2.1.3). Catalysed by aconitate hydratase: acnA. Alternatively: Citrate <=> Isocitrate (R01324, EC 4.2.1.3). Catalysed by aconitate hydratase: acnA.
(3) Isocitrate => 2-Oxoglutarate. Isocitrate + NADP+ <=> Oxalosuccinate + NADPH + H+ (R01899, EC 1.1.1.42). Catalysed by isocitrate dehydrogenase: BSY17_2419. Then: Oxalosuccinate <=> 2-Oxoglutarate + CO2 (R00268, EC 1.1.1.42). Catalysed by isocitrate dehydrogenase: BSY17_2419. Alternatively: Isocitrate + NADP+ <=> 2-Oxoglutarate + CO2 + NADPH + H+ (R00267, EC 1.1.1.42). Catalysed by isocitrate dehydrogenase: BSY17_2419.

## Ornithine biosynthesis, glutamate => ornithine (module M00028, complete in this genome)
(1) L-Glutamate => N-Acetyl-L-glutamate. Acetyl-CoA + L-Glutamate <=> CoA + N-Acetyl-L-glutamate (R00259, EC 2.3.1.1). Catalysed by glutamate N-acetyltransferase / amino-acid N-acetyltransferase: argJ (BSY17_2982).
(2) N-Acetyl-L-glutamate => N-Acetyl-L-glutamate 5-phosphate. ATP + N-Acetyl-L-glutamate <=> ADP + N-Acetyl-L-glutamate 5-phosphate (R02649, EC 2.7.2.8). Catalysed by acetylglutamate kinase: argB (BSY17_1931).
(3) N-Acetyl-L-glutamate 5-phosphate => N-Acetyl-L-glutamate 5-semialdehyde. N-Acetyl-L-glutamate 5-semialdehyde + Orthophosphate + NADP+ <=> N-Acetyl-L-glutamate 5-phosphate + NADPH + H+ (R03443, EC 1.2.1.38). Catalysed by N-acetyl-gamma-glutamyl-phosphate reductase: argC (BSY17_309).
(4) N-Acetyl-L-glutamate 5-semialdehyde => N-Acetylornithine. N-Acetylornithine + 2-Oxoglutarate <=> N-Acetyl-L-glutamate 5-semialdehyde + L-Glutamate (R02283, EC 2.6.1.11). Catalysed by acetylornithine/N-succinyldiaminopimelate aminotransferase: argD (BSY17_822).
(5) N-Acetylornithine => L-Ornithine. N-Acetylornithine + L-Glutamate <=> L-Ornithine + N-Acetyl-L-glutamate (R02282, EC 2.3.1.35). Catalysed by glutamate N-acetyltransferase / amino-acid N-acetyltransferase: argJ.

## Leucine biosynthesis, 2-oxoisovalerate => 2-oxoisocaproate (module M00432, complete in this genome)
(1) 3-Methyl-2-oxobutanoic acid + Acetyl-CoA => alpha-Isopropylmalate. alpha-Isopropylmalate + CoA <=> Acetyl-CoA + 3-Methyl-2-oxobutanoic acid + H2O (R01213, EC 2.3.3.13). Catalysed by 2-isopropylmalate synthase: leuA (BSY17_2884).
(2) alpha-Isopropylmalate => (2R,3S)-3-Isopropylmalate. alpha-Isopropylmalate <=> 2-Isopropylmaleate + H2O (R03968, EC 4.2.1.33). Catalysed by 3-isopropylmalate/(R)-2-methylmalate dehydratase large subunit: leuC (BSY17_1994); 3-isopropylmalate/(R)-2-methylmalate dehydratase small subunit: leuD (BSY17_1996). Then: (2R,3S)-3-Isopropylmalate <=> 2-Isopropylmaleate + H2O (R04001, EC 4.2.1.33). Catalysed by 3-isopropylmalate/(R)-2-methylmalate dehydratase large subunit: leuC; 3-isopropylmalate/(R)-2-methylmalate dehydratase small subunit: leuD.
(3) (2R,3S)-3-Isopropylmalate => 4-Methyl-2-oxopentanoate. (2R,3S)-3-Isopropylmalate + NAD+ <=> (2S)-2-Isopropyl-3-oxosuccinate + NADH + H+ (R04426, EC 1.1.1.85). Catalysed by 3-isopropylmalate dehydrogenase: leuB (BSY17_2486). Then: 4-Methyl-2-oxopentanoate + CO2 <=> (2S)-2-Isopropyl-3-oxosuccinate (R01652). Non-enzymatic.

## Ectoine biosynthesis, aspartate => ectoine (module M00033, complete in this genome)
(1) L-Aspartate => 4-Phospho-L-aspartate. ATP + L-Aspartate <=> ADP + 4-Phospho-L-aspartate (R00480, EC 2.7.2.4). Catalysed by aspartate kinase: BSY17_1171, BSY17_742.
(2) 4-Phospho-L-aspartate => L-Aspartate 4-semialdehyde. L-Aspartate 4-semialdehyde + Orthophosphate + NADP+ <=> 4-Phospho-L-aspartate + NADPH + H+ (R02291, EC 1.2.1.11). Catalysed by aspartate-semialdehyde dehydrogenase: asd (BSY17_2965).
(3) L-Aspartate 4-semialdehyde => L-2,4-Diaminobutanoate. L-Glutamate + L-Aspartate 4-semialdehyde <=> 2-Oxoglutarate + L-2,4-Diaminobutanoate (R06977, EC 2.6.1.76). Catalysed by diaminobutyrate-2-oxoglutarate transaminase: ectB (BSY17_1174).
(4) L-2,4-Diaminobutanoate => N(gamma)-Acetyldiaminobutyrate. L-2,4-Diaminobutanoate + Acetyl-CoA <=> N(gamma)-Acetyldiaminobutyrate + CoA (R06978, EC 2.3.1.178). Catalysed by L-2,4-diaminobutyric acid acetyltransferase: ectA (BSY17_1175).
(5) N(gamma)-Acetyldiaminobutyrate => Ectoine. N(gamma)-Acetyldiaminobutyrate <=> H2O + Ectoine (R06979, EC 4.2.1.108). Catalysed by L-ectoine synthase: BSY17_1173.

## Isoleucine biosynthesis, pyruvate => 2-oxobutanoate (module M00535, partly present)
(1) Pyruvate => (R)-2-Methylmalate. Reaction R07399. No gene is listed for this step.
(2) (R)-2-Methylmalate => 2-Methylmaleate. (R)-2-Methylmalate <=> 2-Methylmaleate + H2O (R03896, EC 4.2.1.35). Catalysed by 3-isopropylmalate/(R)-2-methylmalate dehydratase large subunit: leuC; 3-isopropylmalate/(R)-2-methylmalate dehydratase small subunit: leuD.
(3) 2-Methylmaleate => D-erythro-3-Methylmalate. 2-Methylmaleate + H2O <=> D-erythro-3-Methylmalate (R03898, EC 4.2.1.35). Catalysed by 3-isopropylmalate/(R)-2-methylmalate dehydratase large subunit: leuC; 3-isopropylmalate/(R)-2-methylmalate dehydratase small subunit: leuD.
(4) D-erythro-3-Methylmalate => 2-Oxobutanoate. 2-Oxobutanoate + CO2 + NADH + H+ <=> D-erythro-3-Methylmalate + NAD+ (R00994, EC 1.1.1.85). Catalysed by 3-isopropylmalate dehydrogenase: leuB.

## Further reactions
  Links 2-Oxoglutarate + L-Phenylalanine and L-Glutamate + Phenylpyruvate. L-Phenylalanine + 2-Oxoglutarate <=> Phenylpyruvate + L-Glutamate (R00694, EC 2.6.1.1). Catalysed by aspartate aminotransferase: BSY17_784.
  Links 2-Oxoglutarate + L-Tyrosine and L-Glutamate + 3-(4-Hydroxyphenyl)pyruvate. L-Tyrosine + 2-Oxoglutarate <=> 3-(4-Hydroxyphenyl)pyruvate + L-Glutamate (R00734, EC 2.6.1.1). Catalysed by aspartate aminotransferase: BSY17_784.
  2-Oxoglutarate => Succinyl-CoA. 2-Oxoglutarate + CoA + NAD+ <=> Succinyl-CoA + CO2 + NADH + H+ (R08549, EC 1.2.1.105). Catalysed by 2-oxoglutarate dehydrogenase E1 component: sucA (BSY17_2258); dihydrolipoyl dehydrogenase: lpdA (BSY17_2255), lpdA (BSY17_2934); 2-oxoglutarate dehydrogenase E2 component (dihydrolipoamide succinyltransferase): sucB (BSY17_2257).
  2-Oxoadipate => Glutaryl-CoA. 2-Oxoadipate + CoA + NAD+ <=> Glutaryl-CoA + CO2 + NADH + H+ (R01933, EC 1.2.1.-). Catalysed by dihydrolipoyl dehydrogenase: lpdA; 2-oxoglutarate dehydrogenase E2 component (dihydrolipoamide succinyltransferase): sucB.
  Pyruvate => Acetyl-CoA. Pyruvate + CoA + NAD+ <=> Acetyl-CoA + CO2 + NADH + H+ (R00209, EC 1.2.1.104). Catalysed by pyruvate dehydrogenase E1 component subunit alpha: pdhA (BSY17_396); pyruvate dehydrogenase E1 component subunit beta: BSY17_395; dihydrolipoyl dehydrogenase: lpdA; pyruvate dehydrogenase E2 component (dihydrolipoyllysine-residue acetyltransferase): BSY17_2932, BSY17_3902, BSY17_560.
  3-Methyl-2-oxobutanoic acid => 2-Methylpropanoyl-CoA. 3-Methyl-2-oxobutanoic acid + CoA + NAD+ <=> 2-Methylpropanoyl-CoA + CO2 + NADH + H+ (R01210, EC 1.2.1.25). Catalysed by 2-oxoisovalerate dehydrogenase E1 component subunit alpha: BSY17_191; 2-oxoisovalerate dehydrogenase E1 component subunit beta: BSY17_190; dihydrolipoyl dehydrogenase: lpdA; 2-oxoisovalerate dehydrogenase E2 component (dihydrolipoyl transacylase): BSY17_189.
  2-Oxobutanoate <=> (S)-2-Aminobutanoate. (S)-2-Aminobutanoate + 2-Oxoglutarate <=> 2-Oxobutanoate + L-Glutamate (R10991, EC 2.6.1.42). Catalysed by branched-chain amino acid aminotransferase: ilvE.
  (S)-3-Methyl-2-oxopentanoic acid => (S)-2-Methylbutanoyl-CoA. (S)-3-Methyl-2-oxopentanoic acid + CoA + NAD+ <=> (S)-2-Methylbutanoyl-CoA + CO2 + NADH + H+ (R03171, EC 1.2.1.25). Catalysed by 2-oxoisovalerate dehydrogenase E1 component subunit alpha: BSY17_191; 2-oxoisovalerate dehydrogenase E1 component subunit beta: BSY17_190; dihydrolipoyl dehydrogenase: lpdA; 2-oxoisovalerate dehydrogenase E2 component (dihydrolipoyl transacylase): BSY17_189.
  Oxaloacetate <=> L-Aspartate. L-Aspartate + 2-Oxoglutarate <=> Oxaloacetate + L-Glutamate (R00355, EC 2.6.1.1). Catalysed by aspartate aminotransferase: BSY17_784.
  alpha-Isopropylmalate => (2R,3S)-3-Isopropylmalate. (2R,3S)-3-Isopropylmalate <=> alpha-Isopropylmalate (R10170, EC 4.2.1.33). Catalysed by 3-isopropylmalate/(R)-2-methylmalate dehydratase large subunit: leuC; 3-isopropylmalate/(R)-2-methylmalate dehydratase small subunit: leuD.
  (2R,3S)-3-Isopropylmalate => 4-Methyl-2-oxopentanoate. (2R,3S)-3-Isopropylmalate + NAD+ <=> 4-Methyl-2-oxopentanoate + CO2 + NADH + H+ (R10052, EC 1.1.1.85). Catalysed by 3-isopropylmalate dehydrogenase: leuB.
  4-Methyl-2-oxopentanoate <=> L-Leucine. L-Leucine + 2-Oxoglutarate <=> 4-Methyl-2-oxopentanoate + L-Glutamate (R01090, EC 2.6.1.42). Catalysed by branched-chain amino acid aminotransferase: ilvE.
  4-Methyl-2-oxopentanoate => 3-Methylbutanoyl-CoA. 4-Methyl-2-oxopentanoate + CoA + NAD+ <=> 3-Methylbutanoyl-CoA + CO2 + NADH + H+ (R01651, EC 1.2.1.25). Catalysed by 2-oxoisovalerate dehydrogenase E1 component subunit alpha: BSY17_191; 2-oxoisovalerate dehydrogenase E1 component subunit beta: BSY17_190; dihydrolipoyl dehydrogenase: lpdA; 2-oxoisovalerate dehydrogenase E2 component (dihydrolipoyl transacylase): BSY17_189.
  2-(2'-Methylthio)ethylmalic acid <=> 3-(2'-Methylthio)ethylmalic acid (R08620, EC 4.2.1.170). Catalysed by 3-isopropylmalate/(R)-2-methylmalate dehydratase large subunit: leuC.
  Links 2-Oxo-5-methylthiopentanoic acid and Homomethionine. 2-Oxo-5-methylthiopentanoic acid + L-Amino acid <=> Homomethionine + 2-Oxo acid (R08622, EC 2.6.1.-). Catalysed by branched-chain amino acid aminotransferase: ilvE.
  2-(3'-Methylthio)propylmalic acid <=> 3-(3'-Methylthio)propylmalic acid (R08624, EC 4.2.1.170). Catalysed by 3-isopropylmalate/(R)-2-methylmalate dehydratase large subunit: leuC.
  Links 2-Oxo-6-methylthiohexanoic acid and Dihomomethionine. 2-Oxo-6-methylthiohexanoic acid + L-Amino acid <=> Dihomomethionine + 2-Oxo acid (R08626, EC 2.6.1.-). Catalysed by branched-chain amino acid aminotransferase: ilvE.
  2-(4'-Methylthio)butylmalic acid <=> 3-(4'-Methylthio)butylmalic acid (R08628, EC 4.2.1.170). Catalysed by 3-isopropylmalate/(R)-2-methylmalate dehydratase large subunit: leuC.
  2-(5'-Methylthio)pentylmalic acid <=> 3-(5'-Methylthio)pentylmalic acid (R08634, EC 4.2.1.170). Catalysed by 3-isopropylmalate/(R)-2-methylmalate dehydratase large subunit: leuC.
  2-(6'-Methylthio)hexylmalic acid <=> 3-(6'-Methylthio)hexylmalic acid (R08641, EC 4.2.1.170). Catalysed by 3-isopropylmalate/(R)-2-methylmalate dehydratase large subunit: leuC.
  2-(7'-Methylthio)heptylmalic acid <=> 3-(7'-Methylthio)heptylmalic acid (R08645, EC 4.2.1.170). Catalysed by 3-isopropylmalate/(R)-2-methylmalate dehydratase large subunit: leuC.

## Modules complete in this genome
  Valine/isoleucine biosynthesis, pyruvate => valine / 2-oxobutanoate => isoleucine (M00019)
  Ornithine biosynthesis, glutamate => ornithine (M00028)
  Ectoine biosynthesis, aspartate => ectoine (M00033)
  Citrate cycle, first carbon oxidation, oxaloacetate => 2-oxoglutarate (M00010)
  Leucine biosynthesis, 2-oxoisovalerate => 2-oxoisocaproate (M00432)
  Pyruvate oxidation, pyruvate => acetyl-CoA (M00307)
